One subsystem of Path2Models BMID000000141177, a genome-scale metabolic model of Buchnera aphidicola subsp. Baizongia pistaciae (strain Bp): 10 reactions and 16 genes.
The model assigns no subsystems; reactions are grouped by the KEGG pathway of their KEGG reaction, so a group may be only a fragment of its pathway. Arrows are two-way because the pipeline did not curate directions.

- ATP + 5-phosphoribosyl diphosphate ⇌ diphosphate(3-) + 1-(5-phospho-D-ribosyl)-ATP in the intracellular. 1-(5-phospho-D-ribosyl)-ATP:diphosphate phospho-alpha-D-ribosyl-transferase (EC 2.4.2.17), encoded by bbp093 or MetaCyc_BU099_MONOMER. KEGG R01071.
- H(+) + diphosphate(3-) + 1-(5-phosphoribosyl)-5'-AMP ⇌ 1-(5-phospho-D-ribosyl)-ATP + H2O in the intracellular. Phosphoribosyl-ATP pyrophosphohydrolase (EC 3.6.1.31), encoded by bbp100 or MetaCyc_BU106_MONOMER. KEGG R04035.
- 3-(imidazol-4-yl)-2-oxopropyl phosphate(2-) + L-glutamate ⇌ L-histidinol phosphate(1-) + 2-oxoglutarate in the intracellular. 5-Amino-2-oxopentanoate:2-oxoglutarate aminotransferase (EC 2.6.1.9), encoded by bbp095 or MetaCyc_BU101_MONOMER. KEGG R03243.
- L-histidinol(1+) + phosphate ⇌ L-histidinol phosphate(1-) + H2O in the intracellular. L-Histidinol-phosphate phosphohydrolase (EC 3.1.3.15), encoded by bbp096 or MetaCyc_BU102_MONOMER. KEGG R03013.
- 3-(imidazol-4-yl)-2-oxopropyl phosphate(2-) + H2O ⇌ D-erythro-1-(imidazol-4-yl)glycerol 3-phosphate(2-) in the intracellular. D-erythro-1-(Imidazol-4-yl)glycerol 3-phosphate hydro-lyase (EC 4.2.1.19), encoded by bbp096 or MetaCyc_BU102_MONOMER. KEGG R03457.
- H(+) + D-erythro-1-(imidazol-4-yl)glycerol 3-phosphate(2-) + 5-amino-1-(5-phospho-D-ribosyl)imidazole-4-carboxamide(2-) + L-glutamate ⇌ 5-[(5-phospho-1-deoxy-D-ribulos-1-ylimino)methylamino]-1-(5-phospho-D-ribosyl)imidazole-4-carboxamide + L-glutamine zwitterion in the intracellular. R04558 (EC 2.4.2.-, 4.1.3.-), encoded by bbp099 or bbp097 or MetaCyc_MONOMER_6415 or MetaCyc_BU105_MONOMER. KEGG R04558.
- 1-(5-phospho-D-ribosyl)-5-[(5-phospho-D-ribosylamino)methylideneamino]imidazole-4-carboxamide(4-) ⇌ 5-[(5-phospho-1-deoxy-D-ribulos-1-ylimino)methylamino]-1-(5-phospho-D-ribosyl)imidazole-4-carboxamide in the intracellular. N-(5'-Phospho-D-ribosylformimino)-5-amino-1- (5''-phospho-D-ribosyl)-4-imidazolecarboxamide ketol-isomerase (EC 5.3.1.16), encoded by bbp098 or MetaCyc_BU104_MONOMER. KEGG R04640.
- 1-(5-phospho-D-ribosyl)-5-[(5-phospho-D-ribosylamino)methylideneamino]imidazole-4-carboxamide(4-) ⇌ 1-(5-phosphoribosyl)-5'-AMP + H2O in the intracellular. 1-(5-phospho-D-ribosyl)-AMP 1,6-hydrolase (EC 3.5.4.19), encoded by bbp100 or MetaCyc_BU106_MONOMER. KEGG R04037.
- H2O + L-histidinal + NAD(+) ⇌ 2 H(+) + NADH(2-) + L-histidine zwitterion in the intracellular. L-histidinal:NAD+ oxidoreductase (EC 1.1.1.23), encoded by bbp094 or MetaCyc_BU100_MONOMER. KEGG R01163.
- H(+) + NADH(2-) + L-histidinal ⇌ L-histidinol(1+) + NAD(+) in the intracellular. L-Histidinol:NAD+ oxidoreductase (EC 1.1.1.23), encoded by bbp094 or MetaCyc_BU100_MONOMER. KEGG R03012.

Genes: bbp093, MetaCyc_BU099_MONOMER, bbp094, MetaCyc_BU100_MONOMER, bbp096, MetaCyc_BU102_MONOMER, bbp095, MetaCyc_BU101_MONOMER, bbp098, MetaCyc_BU104_MONOMER, bbp100, MetaCyc_BU106_MONOMER, bbp099, bbp097, MetaCyc_MONOMER_6415, MetaCyc_BU105_MONOMER

Subsystem: Histidine metabolism